AGORA2 Bacillus cereus AH187 F4810 72: Vitamin B12 metabolism
Organism: Bacillus cereus AH187 F4810 72
12 reactions and 11 genes.

1. Cobinamide adenyltransferase, EC 2.5.1.17
   ATP + Cobinamide + H+ ⇌ Adenosyl cobinamide + triphosphate(5-)  (cytosol)
   Genes: 6666666.58844.peg.1832
   MetaNetX MNXR81868

2. Adenosyl cobinamide kinase, EC 2.7.1.156
   Adenosyl cobinamide + ATP → Adenosyl cobinamide phosphate + ADP + H+  (cytosol)
   MetaNetX MNXR81559

3. Adenosyl cobinamide phosphate guanyltransferase, EC 2.7.1.156
   Adenosyl cobinamide phosphate + GTP + H+ → Adenosine-GDP-cobinamide + Diphosphate  (cytosol)
   MetaNetX MNXR356

4. Adenosylcobalamin 5-phosphate synthase, EC 3.1.3.73
   Adenosine-GDP-cobinamide + N1-(alpha-D-ribosyl)-5,6-dimethylbenzimidazole → Adenosylcobalamin + GMP + H+  (cytosol)
   MetaNetX MNXR81563

5. cob(I)alamin adenosyltransferase, EC 2.5.1.17
   ATP + Cob(I)alamin + H+ ⇌ Adenosylcobalamin + triphosphate(5-)  (cytosol)
   Genes: 6666666.58844.peg.1832
   MetaNetX MNXR81874

6. Oxygen Independent coproporphyrinogen-III oxidase, EC 1.3.99.22
   2 S-Adenosyl-L-methionine + Coproporphyrinogen III → 2 CO2 + 2 5-Deoxyadenosine + 2 L-methionine + Protoporphyrinogen IX  (cytosol)
   Genes: 6666666.58844.peg.1247
   MetaNetX MNXR1273

7. protoporphyrinogen oxidase (anaerobic), EC 1.3.3.4
   3 Fumarate + Protoporphyrinogen IX → Protoporphyrin + 3 Succinate  (cytosol)
   MetaNetX MNXR69778

8. cob(I)yrinic acid a,c-diamide adenosyltransferase, EC 2.5.1.17
   ATP + Cob(I)yrinate a,c diamide + H+ → Adenosyl cobyrinate diamide + triphosphate(5-)  (cytosol)
   Genes: 405534.9.1820_31.peg
   MetaNetX MNXR82082

9. alpha-ribazole 5-phosphate phosphatase, EC 3.1.3.-
   N1-(5-Phospho-alpha-D-ribosyl)-5,6-dimethylbenzimidazole + H2O → phosphate + N1-(alpha-D-ribosyl)-5,6-dimethylbenzimidazole  (cytosol)
   MetaNetX MNXR4671

10. uroporphyrinogen methyltransferase, EC 2.1.1.107
   2 S-Adenosyl-L-methionine + Uroporphyrinogen III → 2 S-Adenosyl-L-homocysteine + dihydrosirohydrochlorin + H+  (cytosol)
   Genes: 6666666.58844.peg.2472 or 6666666.58844.peg.1781
   MetaNetX MNXR5286

11. sirohydrochlorin dehydrogenase (NAD), EC 1.3.1.76, 2.1.1.107
   dihydrosirohydrochlorin + NAD+ → H+ + NADH + sirohydrochlorin  (cytosol)
   Genes: 405534.9.1769_2.peg or 405534.9.1771_1.peg or 405534.9.2462_1.peg or 405534.9.2464_2.peg
   MetaNetX MNXR69898

12. sirohydrochlorin ferrochelatase, EC 2.1.1.107, 1.3.1.76, 4.99.1.4
   Fe2+ + sirohydrochlorin → 3 H+ + Siroheme  (cytosol)
   Genes: 6666666.58844.peg.1782 or 6666666.58844.peg.2471
   MetaNetX MNXR69900